Biosynthesis of secondary metabolites - Arsenophonus apicola aApi_AU (part 1 of 2)
KEGG pathway aapc01110
Organism: Arsenophonus apicola aApi_AU (Prokaryotes > Bacteria > Enterobacteria > Arsenophonus)
Genes are placed on KEGG's reference pathway by orthology. The organism may not use every step.
Only part of this genome's gene assignments is listed here.
Class: Pathway map

Heme biosynthesis, plants and bacteria, glutamate => heme (module M00121, complete in this genome)
1) L-Glutamate <=> L-Glutamyl-tRNA(Glu). tRNA(Glu) + L-Glutamate + ATP <=> L-Glutamyl-tRNA(Glu) + Diphosphate + AMP (R05578, EC 6.1.1.17). Catalysed by glutamyl-tRNA synthetase: gltX (QG404_05985).
2) L-Glutamyl-tRNA(Glu) <=> (S)-4-Amino-5-oxopentanoate. L-Glutamyl-tRNA(Glu) + NADPH + H+ <=> (S)-4-Amino-5-oxopentanoate + tRNA(Glu) + NADP+ (R04109, EC 1.2.1.70). Catalysed by glutamyl-tRNA reductase: hemA (QG404_08945).
3) (S)-4-Amino-5-oxopentanoate <=> 5-Aminolevulinate. 5-Aminolevulinate <=> (S)-4-Amino-5-oxopentanoate (R02272, EC 5.4.3.8). Catalysed by glutamate-1-semialdehyde 2,1-aminomutase: hemL (QG404_11795).
4) 5-Aminolevulinate <=> Porphobilinogen. 2 5-Aminolevulinate <=> Porphobilinogen + 2 H2O (R00036, EC 4.2.1.24). Catalysed by porphobilinogen synthase: hemB (QG404_11595).
5) Porphobilinogen <=> Hydroxymethylbilane. 4 Porphobilinogen + H2O <=> Hydroxymethylbilane + 4 Ammonia (R00084, EC 2.5.1.61). Catalysed by hydroxymethylbilane synthase: hemC (QG404_02150).
6) Hydroxymethylbilane <=> Uroporphyrinogen III. Hydroxymethylbilane <=> Uroporphyrinogen III + H2O (R03165, EC 4.2.1.75). Catalysed by uroporphyrinogen-III synthase: hemD (QG404_02145).
7) Uroporphyrinogen III <=> Coproporphyrinogen III. Uroporphyrinogen III <=> Coproporphyrinogen III + 4 CO2 (R03197, EC 4.1.1.37). Catalysed by uroporphyrinogen decarboxylase: hemE (QG404_13965).
8) Coproporphyrinogen III <=> Protoporphyrinogen IX. Coproporphyrinogen III + Oxygen <=> Protoporphyrinogen IX + 2 CO2 + 2 H2O (R03220, EC 1.3.3.3). Catalysed by coproporphyrinogen III oxidase: hemF (QG404_05915). Alternatively: Coproporphyrinogen III + 2 S-Adenosyl-L-methionine <=> Protoporphyrinogen IX + 2 CO2 + 2 L-Methionine + 2 5'-Deoxyadenosine (R06895, EC 1.3.98.3). Catalysed by oxygen-independent coproporphyrinogen III oxidase: hemN (QG404_01875), QG404_12970.
9) Protoporphyrinogen IX <=> Protoporphyrin. Protoporphyrinogen IX + 3 Quinone <=> Protoporphyrin + 3 Hydroquinone (R09489, EC 1.3.5.3). Catalysed by menaquinone-dependent protoporphyrinogen oxidase: hemG (QG404_12190).
10) Protoporphyrin <=> Heme. Protoporphyrin + Fe2+ <=> Heme + 2 H+ (R00310, EC 4.98.1.1). Catalysed by protoporphyrin/coproporphyrin ferrochelatase: hemH (QG404_04530).

Valine/isoleucine biosynthesis, pyruvate => valine / 2-oxobutanoate => isoleucine (module M00019, complete in this genome)
1) Pyruvate <=> (S)-2-Acetolactate. (S)-2-Acetolactate + CO2 <=> 2 Pyruvate (R00226, EC 2.2.1.6). Catalysed by acetolactate synthase I/II/III large subunit: ilvG (QG404_01975), QG404_08865; acetolactate synthase II small subunit: ilvM (QG404_01980).
2) (S)-2-Acetolactate <=> 3-Hydroxy-3-methyl-2-oxobutanoic acid (R05071, EC 1.1.1.86). Catalysed by ketol-acid reductoisomerase: ilvC (QG404_02005).
3) 3-Hydroxy-3-methyl-2-oxobutanoic acid <=> (R)-2,3-Dihydroxy-3-methylbutanoate. (R)-2,3-Dihydroxy-3-methylbutanoate + NADP+ <=> 3-Hydroxy-3-methyl-2-oxobutanoic acid + NADPH + H+ (R04440, EC 1.1.1.86). Catalysed by ketol-acid reductoisomerase: ilvC.
  Alternative to steps 2-3: (S)-2-Acetolactate => (R)-2,3-Dihydroxy-3-methylbutanoate. (R)-2,3-Dihydroxy-3-methylbutanoate + NADP+ <=> (S)-2-Acetolactate + NADPH + H+ (R04439, EC 1.1.1.86). Catalysed by ketol-acid reductoisomerase: ilvC.
4) (R)-2,3-Dihydroxy-3-methylbutanoate <=> 3-Methyl-2-oxobutanoic acid. (R)-2,3-Dihydroxy-3-methylbutanoate <=> 3-Methyl-2-oxobutanoic acid + H2O (R04441, EC 4.2.1.9). Catalysed by dihydroxy-acid dehydratase: ilvD (QG404_01990).
5) 3-Methyl-2-oxobutanoic acid <=> L-Valine. L-Valine + 2-Oxoglutarate <=> 3-Methyl-2-oxobutanoic acid + L-Glutamate (R01214, EC 2.6.1.42). Catalysed by branched-chain amino acid aminotransferase: QG404_01985.
6) New starting compound: 2-Oxobutanoate <=> (S)-2-Aceto-2-hydroxybutanoate. Pyruvate + 2-Oxobutanoate <=> (S)-2-Aceto-2-hydroxybutanoate + CO2 (R08648, EC 2.2.1.6). Catalysed by acetolactate synthase I/II/III large subunit: ilvG, QG404_08865; acetolactate synthase II small subunit: ilvM.
7) (S)-2-Aceto-2-hydroxybutanoate <=> (R)-3-Hydroxy-3-methyl-2-oxopentanoate (R05069, EC 1.1.1.86). Catalysed by ketol-acid reductoisomerase: ilvC.
8) (R)-3-Hydroxy-3-methyl-2-oxopentanoate <=> (R)-2,3-Dihydroxy-3-methylpentanoate. (R)-2,3-Dihydroxy-3-methylpentanoate + NADP+ <=> (R)-3-Hydroxy-3-methyl-2-oxopentanoate + NADPH + H+ (R05068, EC 1.1.1.86). Catalysed by ketol-acid reductoisomerase: ilvC.
9) (R)-2,3-Dihydroxy-3-methylpentanoate <=> (S)-3-Methyl-2-oxopentanoic acid. (R)-2,3-Dihydroxy-3-methylpentanoate <=> (S)-3-Methyl-2-oxopentanoic acid + H2O (R05070, EC 4.2.1.9). Catalysed by dihydroxy-acid dehydratase: ilvD.
10) (S)-3-Methyl-2-oxopentanoic acid <=> L-Isoleucine. L-Isoleucine + 2-Oxoglutarate <=> (S)-3-Methyl-2-oxopentanoic acid + L-Glutamate (R02199, EC 2.6.1.42). Catalysed by branched-chain amino acid aminotransferase: QG404_01985.

Riboflavin biosynthesis, plants and bacteria, GTP => riboflavin/FMN/FAD (module M00125, complete in this genome)
1) GTP <=> 2,5-Diamino-6-(5-phospho-D-ribosylamino)pyrimidin-4(3H)-one. GTP + 4 H2O <=> Formate + 2,5-Diamino-6-(5-phospho-D-ribosylamino)pyrimidin-4(3H)-one + 2 Orthophosphate (R00425, EC 3.5.4.25). Catalysed by GTP cyclohydrolase II: ribA (QG404_08325).
2) 2,5-Diamino-6-(5-phospho-D-ribosylamino)pyrimidin-4(3H)-one <=> 5-Amino-6-(5'-phosphoribosylamino)uracil. 2,5-Diamino-6-(5-phospho-D-ribosylamino)pyrimidin-4(3H)-one + H2O <=> 5-Amino-6-(5'-phosphoribosylamino)uracil + Ammonia (R03459, EC 3.5.4.26). Catalysed by diaminohydroxyphosphoribosylaminopyrimidine deaminase / 5-amino-6-(5-phosphoribosylamino)uracil reductase: ribD (QG404_04295).
3) 5-Amino-6-(5'-phosphoribosylamino)uracil <=> 5-Amino-6-(5'-phospho-D-ribitylamino)uracil. 5-Amino-6-(5'-phospho-D-ribitylamino)uracil + NADP+ <=> 5-Amino-6-(5'-phosphoribosylamino)uracil + NADPH + H+ (R03458, EC 1.1.1.193). Catalysed by diaminohydroxyphosphoribosylaminopyrimidine deaminase / 5-amino-6-(5-phosphoribosylamino)uracil reductase: ribD.
4) 5-Amino-6-(5'-phospho-D-ribitylamino)uracil <=> 5-Amino-6-(1-D-ribitylamino)uracil. 5-Amino-6-(5'-phospho-D-ribitylamino)uracil + H2O <=> 5-Amino-6-(1-D-ribitylamino)uracil + Orthophosphate (R07280, EC 3.1.3.104). Catalysed by FMN hydrolase / 5-amino-6-(5-phospho-D-ribitylamino)uracil phosphatase: yigB (QG404_02185).
5) New starting compound: D-Ribulose 5-phosphate <=> L-3,4-Dihydroxybutan-2-one 4-phosphate. D-Ribulose 5-phosphate <=> L-3,4-Dihydroxybutan-2-one 4-phosphate + Formate (R07281, EC 4.1.99.12). Catalysed by 3,4-dihydroxy 2-butanone 4-phosphate synthase: ribB (QG404_03465).
6) 5-Amino-6-(1-D-ribitylamino)uracil + L-3,4-Dihydroxybutan-2-one 4-phosphate <=> 6,7-Dimethyl-8-(D-ribityl)lumazine. 5-Amino-6-(1-D-ribitylamino)uracil + L-3,4-Dihydroxybutan-2-one 4-phosphate <=> 6,7-Dimethyl-8-(D-ribityl)lumazine + 2 H2O + Orthophosphate (R04457, EC 2.5.1.78). Catalysed by 6,7-dimethyl-8-ribityllumazine synthase: ribE (QG404_04300).
7) 6,7-Dimethyl-8-(D-ribityl)lumazine <=> Riboflavin. 2 6,7-Dimethyl-8-(D-ribityl)lumazine <=> Riboflavin + 5-Amino-6-(1-D-ribitylamino)uracil (R00066, EC 2.5.1.9). Catalysed by riboflavin synthase: QG404_08870.
8) Riboflavin <=> FMN. ATP + Riboflavin <=> ADP + FMN (R00549, EC 2.7.1.26). Catalysed by riboflavin kinase / FMN adenylyltransferase: ribF (QG404_04175).
9) FMN <=> FAD. ATP + FMN <=> Diphosphate + FAD (R00161, EC 2.7.7.2). Catalysed by riboflavin kinase / FMN adenylyltransferase: ribF.

Ubiquinone biosynthesis, prokaryotes, chorismate (+ polyprenyl-PP) => ubiquinol (module M00117, complete in this genome)
1) Chorismate <=> 4-Hydroxybenzoate. 4-Hydroxybenzoate + Pyruvate <=> Chorismate (R01302, EC 4.1.3.40). Catalysed by chorismate lyase: ubiC (QG404_13590).
2) 4-Hydroxybenzoate + all-trans-Polyprenyl diphosphate <=> 4-Hydroxy-3-polyprenylbenzoate. all-trans-Polyprenyl diphosphate + 4-Hydroxybenzoate <=> 4-Hydroxy-3-polyprenylbenzoate + Diphosphate (R05000, EC 2.5.1.39). Catalysed by 4-hydroxybenzoate polyprenyltransferase: ubiA (QG404_13585).
3) 4-Hydroxy-3-polyprenylbenzoate <=> 2-Polyprenylphenol. 2-Polyprenylphenol + CO2 <=> 4-Hydroxy-3-polyprenylbenzoate (R04985, EC 4.1.1.98). Catalysed by 4-hydroxy-3-polyprenylbenzoate decarboxylase: ubiD (QG404_12225); flavin prenyltransferase: QG404_06215.
4) 2-Polyprenylphenol <=> 2-Polyprenyl-6-hydroxyphenol. 2-Polyprenylphenol + NADPH + H+ + Oxygen <=> 2-Polyprenyl-6-hydroxyphenol + NADP+ + H2O (R08768, EC 1.14.13.240). Catalysed by 2-polyprenylphenol 6-hydroxylase: ubiI (QG404_05125).
5) 2-Polyprenyl-6-hydroxyphenol <=> 2-Polyprenyl-6-methoxyphenol. 2-Polyprenyl-6-hydroxyphenol + S-Adenosyl-L-methionine <=> 2-Polyprenyl-6-methoxyphenol + S-Adenosyl-L-homocysteine (R08769, EC 2.1.1.222). Catalysed by 2-polyprenyl-6-hydroxyphenyl methylase / 3-demethylubiquinone-9 3-methyltransferase: ubiG (QG404_06775).
6) 2-Polyprenyl-6-methoxyphenol <=> 2-Methoxy-6-all-trans-polyprenyl-1,4-benzoquinol. 2-Polyprenyl-6-methoxyphenol + Oxygen <=> 2-Methoxy-6-all-trans-polyprenyl-1,4-benzoquinol + H2O (R12658, EC 1.14.13.-). Catalysed by 2-octaprenyl-6-methoxyphenol hydroxylase: ubiH (QG404_05120).
7) 2-Methoxy-6-all-trans-polyprenyl-1,4-benzoquinol <=> 5-Methoxy-2-methyl-3-(all-trans-polyprenyl)benzene-1,4-diol. S-Adenosyl-L-methionine + 2-Methoxy-6-all-trans-polyprenyl-1,4-benzoquinol <=> S-Adenosyl-L-homocysteine + 5-Methoxy-2-methyl-3-(all-trans-polyprenyl)benzene-1,4-diol (R09737, EC 2.1.1.201). Catalysed by demethylmenaquinone methyltransferase / 2-methoxy-6-polyprenyl-1,4-benzoquinol methylase: ubiE (QG404_12265).
8) 5-Methoxy-2-methyl-3-(all-trans-polyprenyl)benzene-1,4-diol <=> 3-Demethylubiquinol. 5-Methoxy-2-methyl-3-(all-trans-polyprenyl)benzene-1,4-diol + Reduced acceptor + Oxygen <=> 3-Demethylubiquinol + Acceptor + H2O (R12067, EC 1.14.99.60). Catalysed by 3-demethoxyubiquinol 3-hydroxylase: ubiF (QG404_10805).
9) 3-Demethylubiquinol <=> Ubiquinol. S-Adenosyl-L-methionine + 3-Demethylubiquinol <=> S-Adenosyl-L-homocysteine + Ubiquinol (R12657, EC 2.1.1.64). Catalysed by 2-polyprenyl-6-hydroxyphenyl methylase / 3-demethylubiquinone-9 3-methyltransferase: ubiG.

Shikimate pathway, phosphoenolpyruvate + erythrose-4P => chorismate (module M00022, complete in this genome)
1) Phosphoenolpyruvate + D-Erythrose 4-phosphate <=> 2-Dehydro-3-deoxy-D-arabino-heptonate 7-phosphate. Phosphoenolpyruvate + D-Erythrose 4-phosphate + H2O <=> 2-Dehydro-3-deoxy-D-arabino-heptonate 7-phosphate + Orthophosphate (R01826, EC 2.5.1.54). Catalysed by 3-deoxy-7-phosphoheptulonate synthase: QG404_07830, aroG (QG404_10525), QG404_11050.
2) 2-Dehydro-3-deoxy-D-arabino-heptonate 7-phosphate <=> 3-Dehydroquinate. 2-Dehydro-3-deoxy-D-arabino-heptonate 7-phosphate <=> 3-Dehydroquinate + Orthophosphate (R03083, EC 4.2.3.4). Catalysed by 3-dehydroquinate synthase: aroB (QG404_01315).
3) 3-Dehydroquinate <=> 3-Dehydroshikimate. 3-Dehydroquinate <=> 3-Dehydroshikimate + H2O (R03084, EC 4.2.1.10). Catalysed by 3-dehydroquinate dehydratase II: aroQ (QG404_13315).
4) 3-Dehydroshikimate <=> Shikimate. Shikimate + NADP+ <=> 3-Dehydroshikimate + NADPH + H+ (R02413, EC 1.1.1.25). Catalysed by shikimate dehydrogenase: aroE (QG404_13670).
5) Shikimate <=> Shikimate 3-phosphate. ATP + Shikimate <=> ADP + Shikimate 3-phosphate (R02412, EC 2.7.1.71). Catalysed by shikimate kinase: aroK (QG404_01320), aroL (QG404_11145).
6) Shikimate 3-phosphate <=> 5-O-(1-Carboxyvinyl)-3-phosphoshikimate. Phosphoenolpyruvate + Shikimate 3-phosphate <=> Orthophosphate + 5-O-(1-Carboxyvinyl)-3-phosphoshikimate (R03460, EC 2.5.1.19). Catalysed by 3-phosphoshikimate 1-carboxyvinyltransferase: aroA (QG404_10260).
7) 5-O-(1-Carboxyvinyl)-3-phosphoshikimate <=> Chorismate. 5-O-(1-Carboxyvinyl)-3-phosphoshikimate <=> Chorismate + Orthophosphate (R01714, EC 4.2.3.5). Catalysed by chorismate synthase: aroC (QG404_06130).

Tryptophan biosynthesis, chorismate => tryptophan (module M00023, complete in this genome)
1) Chorismate <=> Anthranilate. Chorismate + Ammonia <=> Anthranilate + Pyruvate + H2O (R00985, EC 4.1.3.27). Catalysed by anthranilate synthase component I: QG404_08270; anthranilate synthase component II: QG404_08265. Alternatively: Chorismate + L-Glutamine <=> Anthranilate + Pyruvate + L-Glutamate (R00986, EC 4.1.3.27). Catalysed by anthranilate synthase component I: QG404_08270; anthranilate synthase component II: QG404_08265.
2) Anthranilate <=> N-(5-Phospho-D-ribosyl)anthranilate. N-(5-Phospho-D-ribosyl)anthranilate + Diphosphate <=> Anthranilate + 5-Phospho-alpha-D-ribose 1-diphosphate (R01073, EC 2.4.2.18). Catalysed by anthranilate phosphoribosyltransferase: trpD (QG404_08260).
3) N-(5-Phospho-D-ribosyl)anthranilate <=> 1-(2-Carboxyphenylamino)-1-deoxy-D-ribulose 5-phosphate (R03509, EC 5.3.1.24). Catalysed by indole-3-glycerol phosphate synthase / phosphoribosylanthranilate isomerase: trpCF (QG404_08255).
4) 1-(2-Carboxyphenylamino)-1-deoxy-D-ribulose 5-phosphate <=> Indoleglycerol phosphate. 1-(2-Carboxyphenylamino)-1-deoxy-D-ribulose 5-phosphate <=> Indoleglycerol phosphate + CO2 + H2O (R03508, EC 4.1.1.48). Catalysed by indole-3-glycerol phosphate synthase / phosphoribosylanthranilate isomerase: trpCF.
5) Indoleglycerol phosphate <=> L-Tryptophan. L-Serine + Indoleglycerol phosphate <=> L-Tryptophan + D-Glyceraldehyde 3-phosphate + H2O (R02722, EC 4.2.1.20). Catalysed by tryptophan synthase alpha chain: trpA (QG404_08245); tryptophan synthase beta chain: trpB (QG404_08250).

Glyoxylate cycle (module M00012, complete in this genome)
1) Acetyl-CoA + Oxaloacetate <=> Citrate. Citrate + CoA <=> Acetyl-CoA + H2O + Oxaloacetate (R00351, EC 2.3.3.1). Catalysed by citrate synthase: QG404_10655.
2) Citrate <=> cis-Aconitate. Citrate <=> cis-Aconitate + H2O (R01325, EC 4.2.1.3). Catalysed by aconitate hydratase 2 / 2-methylisocitrate dehydratase: acnB (QG404_05045).
3) cis-Aconitate <=> Isocitrate. Isocitrate <=> cis-Aconitate + H2O (R01900, EC 4.2.1.3). Catalysed by aconitate hydratase 2 / 2-methylisocitrate dehydratase: acnB.
4) Isocitrate <=> Glyoxylate. Isocitrate <=> Succinate + Glyoxylate (R00479, EC 4.1.3.1). Catalysed by isocitrate/methylisocitrate lyase: aceA (QG404_13630).
5) Acetyl-CoA + Glyoxylate <=> (S)-Malate. (S)-Malate + CoA <=> Acetyl-CoA + H2O + Glyoxylate (R00472, EC 2.3.3.9). Catalysed by malate synthase: aceB (QG404_13635).
6) (S)-Malate <=> Oxaloacetate. (S)-Malate + NAD+ <=> Oxaloacetate + NADH + H+ (R00342, EC 1.1.1.37). Catalysed by malate dehydrogenase: mdh (QG404_02400).

Threonine biosynthesis, aspartate => homoserine => threonine (module M00018, complete in this genome)
1) L-Aspartate <=> 4-Phospho-L-aspartate. ATP + L-Aspartate <=> ADP + 4-Phospho-L-aspartate (R00480, EC 2.7.2.4). Catalysed by aspartate kinase: lysC (QG404_13600); bifunctional aspartokinase / homoserine dehydrogenase 1: thrA (QG404_04035); bifunctional aspartokinase / homoserine dehydrogenase 2: QG404_14470.
2) 4-Phospho-L-aspartate <=> L-Aspartate 4-semialdehyde. L-Aspartate 4-semialdehyde + Orthophosphate + NADP+ <=> 4-Phospho-L-aspartate + NADPH + H+ (R02291, EC 1.2.1.11). Catalysed by aspartate-semialdehyde dehydrogenase: asd (QG404_14840).
3) L-Aspartate 4-semialdehyde <=> L-Homoserine. L-Homoserine + NAD+ <=> L-Aspartate 4-semialdehyde + NADH + H+ (R01773, EC 1.1.1.3). Catalysed by bifunctional aspartokinase / homoserine dehydrogenase 1: thrA; bifunctional aspartokinase / homoserine dehydrogenase 2: QG404_14470. Alternatively: L-Homoserine + NADP+ <=> L-Aspartate 4-semialdehyde + NADPH + H+ (R01775, EC 1.1.1.3). Catalysed by bifunctional aspartokinase / homoserine dehydrogenase 1: thrA; bifunctional aspartokinase / homoserine dehydrogenase 2: QG404_14470.
4) L-Homoserine <=> O-Phospho-L-homoserine. ATP + L-Homoserine <=> ADP + O-Phospho-L-homoserine (R01771, EC 2.7.1.39). Catalysed by homoserine kinase: thrB (QG404_04040).
5) O-Phospho-L-homoserine <=> L-Threonine. O-Phospho-L-homoserine + H2O <=> L-Threonine + Orthophosphate (R01466, EC 4.2.3.1). Catalysed by threonine synthase: thrC (QG404_04045).

Leucine biosynthesis, 2-oxoisovalerate => 2-oxoisocaproate (module M00432, complete in this genome)
1) 3-Methyl-2-oxobutanoic acid + Acetyl-CoA <=> alpha-Isopropylmalate. alpha-Isopropylmalate + CoA <=> Acetyl-CoA + 3-Methyl-2-oxobutanoic acid + H2O (R01213, EC 2.3.3.13). Catalysed by 2-isopropylmalate synthase: leuA (QG404_04870).
2) alpha-Isopropylmalate <=> (2R,3S)-3-Isopropylmalate. alpha-Isopropylmalate <=> 2-Isopropylmaleate + H2O (R03968, EC 4.2.1.33). Catalysed by 3-isopropylmalate/(R)-2-methylmalate dehydratase large subunit: leuC (QG404_04860); 3-isopropylmalate/(R)-2-methylmalate dehydratase small subunit: leuD (QG404_04855). Then: (2R,3S)-3-Isopropylmalate <=> 2-Isopropylmaleate + H2O (R04001, EC 4.2.1.33). Catalysed by 3-isopropylmalate/(R)-2-methylmalate dehydratase large subunit: leuC; 3-isopropylmalate/(R)-2-methylmalate dehydratase small subunit: leuD.
3) (2R,3S)-3-Isopropylmalate => 4-Methyl-2-oxopentanoate. (2R,3S)-3-Isopropylmalate + NAD+ <=> (2S)-2-Isopropyl-3-oxosuccinate + NADH + H+ (R04426, EC 1.1.1.85). Catalysed by 3-isopropylmalate dehydrogenase: leuB (QG404_04865). Then: 4-Methyl-2-oxopentanoate + CO2 <=> (2S)-2-Isopropyl-3-oxosuccinate (R01652). Non-enzymatic.

Phenylalanine biosynthesis, chorismate => phenylpyruvate => phenylalanine (module M00024, complete in this genome)
1) Chorismate <=> Prephenate (R01715, EC 5.4.99.5). Catalysed by chorismate mutase: QG404_09295; chorismate mutase / prephenate dehydratase: pheA (QG404_11040); chorismate mutase / prephenate dehydrogenase: tyrA (QG404_11045).
2) Prephenate <=> Phenylpyruvate. Prephenate <=> Phenylpyruvate + H2O + CO2 (R01373, EC 4.2.1.51, 4.2.1.91). Catalysed by cyclohexadienyl dehydratase: QG404_09745; chorismate mutase / prephenate dehydratase: pheA.
3) Phenylpyruvate <=> L-Phenylalanine. L-Phenylalanine + 2-Oxoglutarate <=> Phenylpyruvate + L-Glutamate (R00694, EC 2.6.1.1, 2.6.1.57). Catalysed by aspartate aminotransferase: QG404_10170; aromatic-amino-acid transaminase: QG404_12360.

Cysteine biosynthesis, serine => cysteine (module M00021, complete in this genome)
1) L-Serine <=> O-Acetyl-L-serine. L-Serine + Acetyl-CoA <=> O-Acetyl-L-serine + CoA (R00586, EC 2.3.1.30). Catalysed by serine O-acetyltransferase: cysE (QG404_01600).
2) O-Acetyl-L-serine + Hydrogen sulfide <=> L-Cysteine. O-Acetyl-L-serine + Hydrogen sulfide <=> L-Cysteine + Acetate (R00897, EC 2.5.1.47). Catalysed by cysteine synthase: cysK (QG404_05950).

Menaquinone biosynthesis, chorismate (+ polyprenyl-PP) => menaquinol (module M00116, partly present)
1) Chorismate <=> Isochorismate (R01717, EC 5.4.4.2). Catalysed by menaquinone-specific isochorismate synthase: menF (QG404_06710).
2) Isochorismate <=> 2-Succinyl-5-enolpyruvyl-6-hydroxy-3-cyclohexene-1-carboxylate. Isochorismate + 2-Oxoglutarate <=> 2-Succinyl-5-enolpyruvyl-6-hydroxy-3-cyclohexene-1-carboxylate + CO2 (R08165, EC 2.2.1.9). Catalysed by 2-succinyl-5-enolpyruvyl-6-hydroxy-3-cyclohexene-1-carboxylate synthase: menD (QG404_06715).
3) 2-Succinyl-5-enolpyruvyl-6-hydroxy-3-cyclohexene-1-carboxylate <=> (1R,6R)-6-Hydroxy-2-succinylcyclohexa-2,4-diene-1-carboxylate. 2-Succinyl-5-enolpyruvyl-6-hydroxy-3-cyclohexene-1-carboxylate <=> (1R,6R)-6-Hydroxy-2-succinylcyclohexa-2,4-diene-1-carboxylate + Pyruvate (R08166, EC 4.2.99.20). Catalysed by 2-succinyl-6-hydroxy-2,4-cyclohexadiene-1-carboxylate synthase: menH (QG404_06720).
4) (1R,6R)-6-Hydroxy-2-succinylcyclohexa-2,4-diene-1-carboxylate <=> 2-Succinylbenzoate. 2-Succinylbenzoate + H2O <=> (1R,6R)-6-Hydroxy-2-succinylcyclohexa-2,4-diene-1-carboxylate (R04031, EC 4.2.1.113). Catalysed by o-succinylbenzoate synthase: menC (QG404_06730).
5) 2-Succinylbenzoate <=> 2-Succinylbenzoyl-CoA. Reaction R04030.
6) 2-Succinylbenzoyl-CoA <=> 1,4-Dihydroxy-2-naphthoyl-CoA. 2-Succinylbenzoyl-CoA <=> 1,4-Dihydroxy-2-naphthoyl-CoA + H2O (R07263, EC 4.1.3.36). Catalysed by naphthoate synthase: menB (QG404_06725).
7) 1,4-Dihydroxy-2-naphthoyl-CoA <=> 1,4-Dihydroxy-2-naphthoate. 1,4-Dihydroxy-2-naphthoyl-CoA + H2O <=> 1,4-Dihydroxy-2-naphthoate + CoA (R07262, EC 3.1.2.28). Catalysed by 1,4-dihydroxy-2-naphthoyl-CoA hydrolase: QG404_07885.
8) 1,4-Dihydroxy-2-naphthoate + all-trans-Polyprenyl diphosphate <=> Demethylmenaquinol. all-trans-Polyprenyl diphosphate + 1,4-Dihydroxy-2-naphthoate <=> Demethylmenaquinol + Diphosphate + CO2 (R10757, EC 2.5.1.74). Catalysed by 1,4-dihydroxy-2-naphthoate polyprenyltransferase: QG404_14510.
9) Demethylmenaquinol <=> Menaquinol. Demethylmenaquinol + S-Adenosyl-L-methionine <=> Menaquinol + S-Adenosyl-L-homocysteine (R09736, EC 2.1.1.163). Catalysed by demethylmenaquinone methyltransferase / 2-methoxy-6-polyprenyl-1,4-benzoquinol methylase: ubiE.

C5 isoprenoid biosynthesis, non-mevalonate pathway (module M00096, partly present)
1) D-Glyceraldehyde 3-phosphate + Pyruvate <=> 1-Deoxy-D-xylulose 5-phosphate. Pyruvate + D-Glyceraldehyde 3-phosphate <=> 1-Deoxy-D-xylulose 5-phosphate + CO2 (R05636, EC 2.2.1.7). Catalysed by 1-deoxy-D-xylulose-5-phosphate synthase: dxs (QG404_04320).
2) 1-Deoxy-D-xylulose 5-phosphate <=> 2-C-Methyl-D-erythritol 4-phosphate. 2-C-Methyl-D-erythritol 4-phosphate + NADP+ <=> 1-Deoxy-D-xylulose 5-phosphate + NADPH + H+ (R05688, EC 1.1.1.267). Catalysed by 1-deoxy-D-xylulose-5-phosphate reductoisomerase: ispC (QG404_03765).
3) 2-C-Methyl-D-erythritol 4-phosphate <=> 4-(Cytidine 5'-diphospho)-2-C-methyl-D-erythritol. 2-C-Methyl-D-erythritol 4-phosphate + CTP <=> 4-(Cytidine 5'-diphospho)-2-C-methyl-D-erythritol + Diphosphate (R05633, EC 2.7.7.60). Catalysed by 2-C-methyl-D-erythritol 4-phosphate cytidylyltransferase: ispD (QG404_12130).
4) 4-(Cytidine 5'-diphospho)-2-C-methyl-D-erythritol <=> 2-Phospho-4-(cytidine 5'-diphospho)-2-C-methyl-D-erythritol. 4-(Cytidine 5'-diphospho)-2-C-methyl-D-erythritol + ATP <=> 2-Phospho-4-(cytidine 5'-diphospho)-2-C-methyl-D-erythritol + ADP (R05634, EC 2.7.1.148). Catalysed by 4-diphosphocytidyl-2-C-methyl-D-erythritol kinase: ispE (QG404_08955).
5) 2-Phospho-4-(cytidine 5'-diphospho)-2-C-methyl-D-erythritol <=> 2-C-Methyl-D-erythritol 2,4-cyclodiphosphate. 2-Phospho-4-(cytidine 5'-diphospho)-2-C-methyl-D-erythritol <=> 2-C-Methyl-D-erythritol 2,4-cyclodiphosphate + CMP (R05637, EC 4.6.1.12). Catalysed by 2-C-methyl-D-erythritol 2,4-cyclodiphosphate synthase: ispF (QG404_12125).
6) 2-C-Methyl-D-erythritol 2,4-cyclodiphosphate <=> 1-Hydroxy-2-methyl-2-butenyl 4-diphosphate. 2-C-Methyl-D-erythritol 2,4-cyclodiphosphate + 2 Reduced ferredoxin <=> 1-Hydroxy-2-methyl-2-butenyl 4-diphosphate + H2O + 2 Oxidized ferredoxin (R08689, EC 1.17.7.1). Catalysed by (E)-4-hydroxy-3-methylbut-2-enyl-diphosphate synthase: ispG (QG404_05890). Alternatively: 1-Hydroxy-2-methyl-2-butenyl 4-diphosphate + H2O + Oxidized flavodoxin <=> 2-C-Methyl-D-erythritol 2,4-cyclodiphosphate + Reduced flavodoxin (R10859, EC 1.17.7.3). Catalysed by (E)-4-hydroxy-3-methylbut-2-enyl-diphosphate synthase: ispG.
7) 1-Hydroxy-2-methyl-2-butenyl 4-diphosphate <=> Isopentenyl diphosphate. 1-Hydroxy-2-methyl-2-butenyl 4-diphosphate + 2 Reduced ferredoxin + 2 H+ <=> Isopentenyl diphosphate + 2 Oxidized ferredoxin + H2O (R05884, EC 1.17.7.4). Catalysed by 4-hydroxy-3-methylbut-2-en-1-yl diphosphate reductase: ispH (QG404_04195).
8) Isopentenyl diphosphate <=> Dimethylallyl diphosphate. Reaction R01123.

Lysine biosynthesis, DAP aminotransferase pathway, aspartate => lysine (module M00527, partly present)
1) L-Aspartate <=> 4-Phospho-L-aspartate. Reaction R00480 (lysC, thrA, QG404_14470), as in step 1 of module M00018.
2) 4-Phospho-L-aspartate <=> L-Aspartate 4-semialdehyde. Reaction R02291 (asd), as in step 2 of module M00018.
3) L-Aspartate 4-semialdehyde <=> (2S,4S)-4-Hydroxy-2,3,4,5-tetrahydrodipicolinate. L-Aspartate 4-semialdehyde + Pyruvate <=> (2S,4S)-4-Hydroxy-2,3,4,5-tetrahydrodipicolinate + H2O (R10147, EC 4.3.3.7). Catalysed by 4-hydroxy-tetrahydrodipicolinate synthase: dapA (QG404_07730).
4) (2S,4S)-4-Hydroxy-2,3,4,5-tetrahydrodipicolinate <=> 2,3,4,5-Tetrahydrodipicolinate. 2,3,4,5-Tetrahydrodipicolinate + NAD+ + H2O <=> (2S,4S)-4-Hydroxy-2,3,4,5-tetrahydrodipicolinate + NADH + H+ (R04198, EC 1.17.1.8). Catalysed by 4-hydroxy-tetrahydrodipicolinate reductase: dapB (QG404_04200). Alternatively: 2,3,4,5-Tetrahydrodipicolinate + NADP+ + H2O <=> (2S,4S)-4-Hydroxy-2,3,4,5-tetrahydrodipicolinate + NADPH + H+ (R04199, EC 1.17.1.8). Catalysed by 4-hydroxy-tetrahydrodipicolinate reductase: dapB.
5) 2,3,4,5-Tetrahydrodipicolinate <=> LL-2,6-Diaminoheptanedioate. Reaction R07613.
6) LL-2,6-Diaminoheptanedioate <=> meso-2,6-Diaminoheptanedioate (R02735, EC 5.1.1.7). Catalysed by diaminopimelate epimerase: dapF (QG404_02170).
7) meso-2,6-Diaminoheptanedioate <=> L-Lysine. meso-2,6-Diaminoheptanedioate <=> L-Lysine + CO2 (R00451, EC 4.1.1.20). Catalysed by diaminopimelate decarboxylase: lysA (QG404_11255).

C10-C20 isoprenoid biosynthesis, bacteria (module M00364, partly present)
1) Dimethylallyl diphosphate + Isopentenyl diphosphate <=> Geranyl diphosphate. Dimethylallyl diphosphate + Isopentenyl diphosphate <=> Diphosphate + Geranyl diphosphate (R01658, EC 2.5.1.1). Catalysed by farnesyl diphosphate synthase: ispA (QG404_04325).
2) Geranyl diphosphate + Isopentenyl diphosphate <=> trans,trans-Farnesyl diphosphate. Geranyl diphosphate + Isopentenyl diphosphate <=> Diphosphate + trans,trans-Farnesyl diphosphate (R02003, EC 2.5.1.10). Catalysed by farnesyl diphosphate synthase: ispA.
3) trans,trans-Farnesyl diphosphate + Isopentenyl diphosphate <=> Geranylgeranyl diphosphate. Reaction R02061.

dTDP-L-Rha biosynthesis, Glc-1P => dTDP-L-Rha (module M00793, partly present)
1) D-Glucose 1-phosphate <=> dTDP-glucose. dTTP + D-Glucose 1-phosphate <=> Diphosphate + dTDP-glucose (R02328, EC 2.7.7.24). Catalysed by glucose-1-phosphate thymidylyltransferase: rfbA (QG404_02075).
2) dTDP-glucose <=> dTDP-4-oxo-6-deoxy-D-glucose. dTDP-glucose <=> dTDP-4-oxo-6-deoxy-D-glucose + H2O (R06513, EC 4.2.1.46). Catalysed by dTDP-glucose 4,6-dehydratase: rfbB (QG404_02070).
3) dTDP-4-oxo-6-deoxy-D-glucose <=> dTDP-4-dehydro-beta-L-rhamnose. Reaction R06514.
4) dTDP-4-dehydro-beta-L-rhamnose <=> dTDP-L-rhamnose. Reaction R02777.

Further reactions
  3-Oxo-OPC8-CoA <=> OPC6-CoA. OPC6-CoA + Acetyl-CoA <=> CoA + 3-Oxo-OPC8-CoA (R07891, EC 2.3.1.16). Catalysed by acetyl-CoA acyltransferase: fadI (QG404_06105), fadA (QG404_12215).
  3-Oxo-OPC6-CoA <=> OPC4-CoA. OPC4-CoA + Acetyl-CoA <=> CoA + 3-Oxo-OPC6-CoA (R07895, EC 2.3.1.16). Catalysed by acetyl-CoA acyltransferase: fadI, fadA.
  3-Oxo-OPC4-CoA <=> (+)-7-Isojasmonic acid CoA. (+)-7-Isojasmonic acid CoA + Acetyl-CoA <=> CoA + 3-Oxo-OPC4-CoA (R07899, EC 2.3.1.16). Catalysed by acetyl-CoA acyltransferase: fadI, fadA.
  Acetyl-CoA <=> Acetoacetyl-CoA. 2 Acetyl-CoA <=> CoA + Acetoacetyl-CoA (R00238, EC 2.3.1.16). Catalysed by acetyl-CoA acyltransferase: fadI, fadA.
  trans-Anhydromevalonate 5-phosphate <=> Isopentenyl phosphate. trans-Anhydromevalonate 5-phosphate <=> Isopentenyl phosphate + CO2 (R12895, EC 4.1.1.126). Catalysed by flavin prenyltransferase: QG404_06215.
  2-Phosphoglycolate <=> Glycolate. 2-Phosphoglycolate + H2O <=> Glycolate + Orthophosphate (R01334, EC 3.1.3.18). Catalysed by phosphoglycolate phosphatase: QG404_01295.
  Hydrogen peroxide <=> Oxygen. 2 Hydrogen peroxide <=> Oxygen + 2 H2O (R00009, EC 1.11.1.6). Catalysed by catalase: QG404_06740.
  Glycine <=> L-Serine. 5,10-Methylenetetrahydrofolate + Glycine + H2O <=> Tetrahydrofolate + L-Serine (R00945, EC 2.1.2.1). Catalysed by glycine hydroxymethyltransferase: glyA (QG404_05795).
  Glycine <=> Ammonia. Glycine + Tetrahydrofolate + NAD+ <=> 5,10-Methylenetetrahydrofolate + Ammonia + CO2 + NADH + H+ (R01221, EC 1.4.1.27). Catalysed by dihydrolipoyl dehydrogenase: lpdA (QG404_05040); glycine cleavage system T protein (aminomethyltransferase): gcvT (QG404_05130).
  D-Fructose 6-phosphate <=> D-Mannose 6-phosphate. D-Mannose 6-phosphate <=> D-Fructose 6-phosphate (R00772, EC 5.3.1.8). Catalysed by mannose-6-phosphate isomerase: manA (QG404_08415).
  D-Mannose 6-phosphate <=> D-Mannose 1-phosphate (R01818, EC 5.4.2.8). Catalysed by phosphomannomutase: QG404_01565.
  D-Mannose 1-phosphate <=> GDP-mannose. GTP + D-Mannose 1-phosphate <=> Diphosphate + GDP-mannose (R00885, EC 2.7.7.13). Catalysed by mannose-1-phosphate guanylyltransferase: QG404_01560.
  Uroporphyrinogen III <=> Precorrin 2. 2 S-Adenosyl-L-methionine + Uroporphyrinogen III <=> 2 S-Adenosyl-L-homocysteine + Precorrin 2 (R03194, EC 2.1.1.107). Catalysed by uroporphyrin-III C-methyltransferase: hemX (QG404_02140).
  Indoleglycerol phosphate <=> Indole. Indoleglycerol phosphate <=> Indole + D-Glyceraldehyde 3-phosphate (R02340, EC 4.2.1.20). Catalysed by tryptophan synthase alpha chain: trpA; tryptophan synthase beta chain: trpB.
  L-Methionine <=> S-Adenosyl-L-methionine. Orthophosphate + Diphosphate + S-Adenosyl-L-methionine <=> ATP + L-Methionine + H2O (R00177, EC 2.5.1.6). Catalysed by S-adenosylmethionine synthetase: metK (QG404_04830).
  Ammonia <=> L-Glutamine. ATP + L-Glutamate + Ammonia <=> ADP + Orthophosphate + L-Glutamine (R00253, EC 6.3.1.2). Catalysed by glutamine synthetase: glnA (QG404_01890).
  L-Glutamine <=> Carbamoyl phosphate. 2 ATP + L-Glutamine + HCO3- + H2O <=> 2 ADP + Orthophosphate + L-Glutamate + Carbamoyl phosphate (R00575, EC 6.3.5.5). Catalysed by carbamoyl-phosphate synthase large subunit: carB (QG404_04210); carbamoyl-phosphate synthase small subunit: carA (QG404_04205).
  Prephenate <=> L-Arogenate. Oxaloacetate + L-Arogenate <=> L-Aspartate + Prephenate (R01731, EC 2.6.1.57). Catalysed by aromatic-amino-acid transaminase: QG404_12360.
  L-Arogenate <=> L-Phenylalanine. L-Arogenate <=> L-Phenylalanine + H2O + CO2 (R00691, EC 4.2.1.51, 4.2.1.91). Catalysed by cyclohexadienyl dehydratase: QG404_09745; chorismate mutase / prephenate dehydratase: pheA.
  Cadaverine => N-Hydroxycadaverine. Cadaverine + FADH2 + Oxygen <=> N-Hydroxycadaverine + FAD + H2O (R13598, EC 1.14.13.-). Catalysed by putrescine/cadaverine/1,3-diaminopropane N-hydroxylase: QG404_12895.
  L-Glutamate + L-Cysteine => gamma-L-Glutamyl-L-cysteine. ATP + L-Glutamate + L-Cysteine <=> ADP + Orthophosphate + gamma-L-Glutamyl-L-cysteine (R00894, EC 6.3.2.2). Catalysed by glutamate---cysteine ligase: gshA (QG404_11095).
  trans,trans-Farnesyl diphosphate <=> di-trans,poly-cis-Undecaprenyl diphosphate. trans,trans-Farnesyl diphosphate + 8 Isopentenyl diphosphate <=> di-trans,poly-cis-Undecaprenyl diphosphate + 8 Diphosphate (R06447, EC 2.5.1.31). Catalysed by undecaprenyl diphosphate synthase: uppS (QG404_03770).
  trans,trans-Farnesyl diphosphate <=> all-trans-Octaprenyl diphosphate. trans,trans-Farnesyl diphosphate + 5 Isopentenyl diphosphate <=> all-trans-Octaprenyl diphosphate + 5 Diphosphate (R09248, EC 2.5.1.90). Catalysed by octaprenyl-diphosphate synthase: ispB (QG404_02415).
